# Cardiolipin Biosynthesis CL(i-12:0/i-22:0/a-13:0/i-14:0) (SMP0054320, PW055228)

Organism: Homo sapiens
Category: Disease

## Description
Cardiolipin (CL) is an important component of the inner mitochondrial membrane where it constitutes about 20% of the total lipid composition. It is essential for the optimal function of numerous enzymes that are involved in mitochondrial energy metabolism. (Wikipedia) Cardiolipin biosynthesis occurs mainly in the mitochondria, but there also exists an alternative synthesis route for CDP-diacylglycerol that takes place in the endoplasmic reticulum. This second route may supplement this pathway. All membrane-localized enzymes are coloured dark green in the image. First, dihydroxyacetone phosphate (or glycerone phosphate) from glycolysis is used by the cytosolic enzyme glycerol-3-phosphate dehydrogenase [NAD(+)] to synthesize sn-glycerol 3-phosphate. Second, the mitochondrial outer membrane enzyme glycerol-3-phosphate acyltransferase esterifies an acyl-group to the sn-1 position of sn-glycerol 3-phosphate to form 1-acyl-sn-glycerol 3-phosphate (lysophosphatidic acid or LPA). Third, the enzyme 1-acyl-sn-glycerol-3-phosphate acyltransferase converts LPA into phosphatidic acid (PA or 1,2-diacyl-sn-glycerol 3-phosphate) by esterifying an acyl-group to the sn-2 position of the glycerol backbone. PA is then transferred to the inner mitochondrial membrane to continue cardiolipin synthesis. Fourth, magnesium-dependent phosphatidate cytidylyltransferase catalyzes the conversion of PA into CDP-diacylglycerol. Fifth, CDP-diacylglycerol--glycerol-3-phosphate 3-phosphatidyltransferase synthesizes phosphatidylglycerophosphate (PGP). Sixth, phosphatidylglycerophosphatase and protein-tyrosine phosphatase dephosphorylates PGP to form phosphatidylglycerol (PG). Last, cardiolipin synthase catalyzes the synthesis of cardiolipin by transferring a phosphatidyl group from a second CDP-diacylglycerol to PG. It requires a divalent metal cation cofactor. Newly synthesized cardiolipins undergo remodeling, a process carried out by the enzyme tafazzin. A mutated tafazzin gene disrupts this post-synthetic remodeling and causes Barth syndrome (BTHS), an X-linked human disease (PMID: 16973164). BTHS patients seem to lack acyl specificity and consequently, many potential cardiolipin species can exist (PMID: 16226238).

## Reactions
1. NADH + Dihydroxyacetone phosphate + Hydrogen Ion => NAD + Glycerol 3-phosphate; enzyme: Glycerol-3-phosphate dehydrogenase [NAD(+)], cytoplasmic (GPD1)
2. Isododecanoyl-CoA + Glycerol 3-phosphate => Coenzyme A + LPA(i-12:0/0:0); enzyme: Glycerol-3-phosphate acyltransferase 1, mitochondrial (GPAM)
3. LPA(i-12:0/0:0) + Isodocosanoyl-CoA => Coenzyme A + PA(i-12:0/i-22:0); enzyme: 1-acyl-sn-glycerol-3-phosphate acyltransferase epsilon (AGPAT5)
4. PA(i-12:0/i-22:0) + Cytidine triphosphate => CDP-DG(i-12:0/i-22:0) + Pyrophosphate; enzyme: Phosphatidate cytidylyltransferase 2 (CDS2); EC 2.7.7.41
5. CDP-DG(i-12:0/i-22:0) + Glycerol 3-phosphate => Cytidine monophosphate + PGP(i-12:0/i-22:0); enzyme: CDP-diacylglycerol--glycerol-3-phosphate 3-phosphatidyltransferase, mitochondrial (PGS1); EC 2.7.8.5
6. Water + PGP(i-12:0/i-22:0) => PG(i-12:0/i-22:0) + Phosphate; enzyme: Phosphatidylglycerophosphatase and protein-tyrosine phosphatase 1 (PTPMT1)
7. PG(i-12:0/i-22:0) + CDP-DG(a-13:0/i-14:0) => Cytidine monophosphate + CL(i-12:0/i-22:0/a-13:0/i-14:0); enzyme: Cardiolipin synthase (CRLS1)

## Linked pathways
Glycolysis via Dihydroxyacetone phosphate

## Proteins
Phosphatidate cytidylyltransferase 2 (CDS2, O95674); Cardiolipin synthase (CRLS1, Q9UJA2); CDP-diacylglycerol--glycerol-3-phosphate 3-phosphatidyltransferase, mitochondrial (PGS1, Q32NB8); Glycerol-3-phosphate acyltransferase 1, mitochondrial (GPAM, Q9HCL2); Glycerol-3-phosphate dehydrogenase [NAD(+)], cytoplasmic (GPD1, P21695); Phosphatidylglycerophosphatase and protein-tyrosine phosphatase 1 (PTPMT1, Q8WUK0); 1-acyl-sn-glycerol-3-phosphate acyltransferase epsilon (AGPAT5, Q9NUQ2)

## Metabolites
CDP-DG(a-13:0/i-14:0); CDP-DG(i-12:0/i-22:0); CL(i-12:0/i-22:0/a-13:0/i-14:0); Coenzyme A; Cytidine monophosphate; Cytidine triphosphate; Dihydroxyacetone phosphate; Glycerol 3-phosphate; Hydrogen Ion; Isodocosanoyl-CoA; Isododecanoyl-CoA; LPA(i-12:0/0:0); NAD; NADH; PA(i-12:0/i-22:0); PG(i-12:0/i-22:0); PGP(i-12:0/i-22:0); Phosphate; Pyrophosphate; Water

## References
PMID 16678169, PMID 21173190, PMID 22409430, PMID 18238778, PMID 16460752, PMID 24549054, PMID 7772607, PMID 14702039, PMID 17974005